Starch and sucrose metabolism in Sulfolobus islandicus (strain Y.G.57.14 / Yellowstone #1)
Subsystem of Path2Models BMID000000141514, a genome-scale metabolic model of Sulfolobus islandicus (strain Y.G.57.14 / Yellowstone #1). It holds 15 reactions and 14 genes.
The model assigns no subsystems; reactions are grouped by the KEGG pathway of their KEGG reaction, so a group may be only a fragment of its pathway. Arrows are two-way because the pipeline did not curate directions.

1. alpha-D-Glucose 6-phosphate ketol-isomerase, EC 5.3.1.9
   beta-D-fructofuranose 6-phosphate(2-) <=> alpha-D-glucose 6-phosphate(2-)  (intracellular)
   Genes: YG5714_RS00460

2. alpha-D-Glucose 1-phosphate 1,6-phosphomutase, EC 5.4.2.10, 5.4.2.2, 5.4.2.5, 5.4.2.6, 5.4.2.8
   alpha-D-glucose 6-phosphate(2-) <=> alpha-D-glucose 1-phosphate(2-)  (intracellular)
   Genes: glmM or MetaCyc_GHF0_2133_MONOMER

3. UTP:alpha-D-glucose-1-phosphate uridylyltransferase, EC 2.7.7.9
   H(+) + diphosphate(3-) + UDP-D-glucose(2-) <=> H(+) + UTP (3-) + alpha-D-glucose 1-phosphate(2-)  (intracellular)
   Genes: YG5714_RS11170

4. 1,4-alpha-D-Glucan:orthophosphate alpha-D-glucosyltransferase, EC 2.4.1.1
   linear maltodextrin + alpha-D-glucose 1-phosphate(2-) <=> starch + phosphate  (intracellular)
   Genes: YG5714_RS01955

5. 1,4-alpha-D-Glucan glucanohydrolase, EC 3.2.1.1
   starch <=> starch + H2O  (intracellular)
   Genes: YG5714_RS05940

6. R09995
   alpha,alpha-trehalose <=> starch  (intracellular)
   Genes: YG5714_RS01995 or glgX or treZ

7. beta-D-glucuronoside glucuronosohydrolase, EC 3.2.1.31
   acceptor beta-D-glucuronoside + H2O <=> D-glucopyranuronate + a primary alcohol  (intracellular)
   Genes: YG5714_RS12055

8. D-Glucoside glucohydrolase, EC 3.2.1.21
   H2O + D-glucoside <=> a primary alcohol + alpha-D-glucose  (intracellular)
   Genes: YG5714_RS12065

9. sucrose alpha-glucohydrolase, EC 3.2.1.20, 3.2.1.21, 3.2.1.22, 3.2.1.26, 3.2.1.48
   sucrose + H2O <=> beta-D-fructofuranose + alpha-D-glucose  (intracellular)
   Genes: malA

10. maltose glucohydrolase, EC 3.2.1.20
   maltose + H2O <=> 2 alpha-D-glucose  (intracellular)
   Genes: malA

11. cellobiose glucohydrolase, EC 3.2.1.21
   H2O + cellobiose <=> 2 beta-D-glucose  (intracellular)
   Genes: YG5714_RS12065

12. 1,4-beta-D-Glucan glucohydrolase, EC 3.2.1.21
   H2O + Cellulose <=> beta-D-glucose + Cellulose  (intracellular)
   Genes: YG5714_RS12065

13. ADP-glucose: D-glucose 1-alpha-D-glucosyltransferase, EC 2.4.1.245
   H(+) + alpha,alpha-trehalose + ADP <=> D-glucopyranose + ADP-D-glucose  (intracellular)
   Genes: YG5714_RS14090

14. ADP-glucose:1,4-alpha-D-glucan 4-alpha-D-glucosyltransferase, EC 2.4.1.21
   linear maltodextrin + ADP <=> ADP-D-glucose + linear maltodextrin  (intracellular)
   Genes: YG5714_RS05945

15. 1,4-alpha-D-Glucan:1,4-alpha-D-glucan 4-alpha-D-glycosyltransferase, EC 2.4.1.25
   maltose <=> D-glucopyranose + linear maltodextrin  (intracellular)
   Genes: malA